Cardiolipin Biosynthesis CL(15:0/i-17:0/i-18:0/i-18:0) (SMP0663793)

Organism: Rattus norvegicus
Category: Metabolite Pathway / Metabolic
Propagated by homology from SMP0223279

Description:
Cardiolipin (CL) is an important component of the inner mitochondrial membrane where it constitutes about 20% of the total lipid composition. It is essential for the optimal function of numerous enzymes that are involved in mitochondrial energy metabolism (Wikipedia). Cardiolipin biosynthesis occurs mainly in the mitochondria, but there also exists an alternative synthesis route for CDP-diacylglycerol that takes place in the endoplasmic reticulum. This second route may supplement this pathway. All membrane-localized enzymes are coloured dark green in the image. First, dihydroxyacetone phosphate (or glycerone phosphate) from glycolysis is used by the cytosolic enzyme glycerol-3-phosphate dehydrogenase [NAD(+)] to synthesize sn-glycerol 3-phosphate. Second, the mitochondrial outer membrane enzyme glycerol-3-phosphate acyltransferase esterifies an acyl-group to the sn-1 position of sn-glycerol 3-phosphate to form 1-acyl-sn-glycerol 3-phosphate (lysophosphatidic acid or LPA). Third, the enzyme 1-acyl-sn-glycerol-3-phosphate acyltransferase converts LPA into phosphatidic acid (PA or 1,2-diacyl-sn-glycerol 3-phosphate) by esterifying an acyl-group to the sn-2 position of the glycerol backbone. PA is then transferred to the inner mitochondrial membrane to continue cardiolipin synthesis. Fourth, magnesium-dependent phosphatidate cytidylyltransferase catalyzes the conversion of PA into CDP-diacylglycerol. Fifth, CDP-diacylglycerol--glycerol-3-phosphate 3-phosphatidyltransferase synthesizes phosphatidylglycerophosphate (PGP). Sixth, phosphatidylglycerophosphatase and protein-tyrosine phosphatase dephosphorylates PGP to form phosphatidylglycerol (PG). Last, cardiolipin synthase catalyzes the synthesis of cardiolipin by transferring a phosphatidyl group from a second CDP-diacylglycerol to PG. It requires a divalent metal cation cofactor.

References:
PMID 15057822, PMID 22673903, PMID 15489334, PMID 15632090